cis-vaccenate biosynthesis in an organism or community that the file does not name
Subsystem of model_Enovogranatense_root (Grupo-de-Diseno-de-Productos-y-Procesos/GEMs-E.-novogranatense), a genome-scale metabolic model of an organism or community that the file does not name. It holds 3 reactions and 10 genes.
The model file names no subsystems; reactions are grouped by the subsystem or pathway that their identifiers have in BiGG, VMH, KEGG or MetaCyc, so a group may be only a fragment of its pathway.

1. (Z)-hexadec-11-enoyl-[acyl-carrier protein]:malonyl-[acyl-carrier protein] C-acyltransferase (decarboxylating) (rxn17469_d0), EC 2.3.1.179
   Malonyl-acyl-carrierprotein- + O-(S-9Z-hexadecenoylpantetheine-4'-phosphoryl)-L-serine residue <-> CO2 + ACP + 3-oxo-cis-vaccenoyl-ACPs  (d0)
   Genes: KAJ8750767.1 or KAJ8758748.1 or KAJ8761916.1 or KAJ8762083.1 or KAJ8764917.1 or KAJ8767453.1 or KAJ8768542.1

2. RXN-9555 (rxn28487_d0), EC 3.1.2.14
   H2O + Cis-vaccenoyl-ACPs <-> H+ + ACP + (11Z)-octadec-11-enoate  (d0)
   Genes: KAJ8749369.1 or KAJ8899331.1

3. 1.3.1.9-RXN (rxn37651_d0)
   NAD + Cis-vaccenoyl-ACPs <-> NADH + H+ + a ( 2-trans-11-cis)-octadeca-2,11-dienoyl-[acyl-carrier protein]  (d0)
   Genes: KAJ8759979.1